Path2Models BMID000000142342: Lysine biosynthesis
Organism: Lactobacillus helveticus (strain H10)
14 reactions and 14 genes.
The model assigns no subsystems; reactions are grouped by the KEGG pathway of their KEGG reaction, so a group may be only a fragment of its pathway. Arrows are two-way because the pipeline did not curate directions.

1. ATP:L-aspartate 4-phosphotransferase (MNXR861_i), EC 2.7.2.4
   ATP + L-aspartate(1-) <=> 4-phosphonato-L-aspartic acid(2-) + ADP  (intracellular)
   Genes: LBHH_1255

2. L-Aspartate-4-semialdehyde:NADP+ oxidoreductase (phosphorylating) (MNXR832_i), EC 1.2.1.11
   H(+) + 4-phosphonato-L-aspartic acid(2-) + NADPH <=> L-aspartate 4-semialdehyde + NADP(+) + phosphate  (intracellular)
   Genes: LBHH_1248

3. L-Homoserine:NAD+ oxidoreductase (MNXR3044_i), EC 1.1.1.3
   H(+) + NADH(2-) + L-aspartate 4-semialdehyde <=> L-homoserine zwitterion + NAD(+)  (intracellular)
   Genes: LBHH_0850

4. L-homoserine:NADP+ oxidoreductase (MNXR3045_i), EC 1.1.1.3
   H(+) + L-aspartate 4-semialdehyde + NADPH <=> L-homoserine zwitterion + NADP(+)  (intracellular)
   Genes: LBHH_0850

5. 2,3,4,5-Tetrahydrodipicolinate:NADP+ oxidoreductase (MNXR1556_i), EC 1.3.1.26
   H(+) + NADPH + (S)-2,3-dihydrodipicolinate <=> (S)-2,3,4,5-tetrahydrodipicolinate(2-) + NADP(+)  (intracellular)
   Genes: LBHH_1250

6. 2,3,4,5-Tetrahydrodipicolinate:NAD+ oxidoreductase (MNXR15595_i), EC 1.3.1.26
   H(+) + NADH(2-) + (S)-2,3-dihydrodipicolinate <=> (S)-2,3,4,5-tetrahydrodipicolinate(2-) + NAD(+)  (intracellular)
   Genes: LBHH_1250

7. Acetyl-CoA:L-2,3,4,5-tetrahydrodipicolinate N2-acetyltransferase (MNXR7835_i), EC 2.3.1.89
   H2O + acetyl-CoA(4-) + (S)-2,3,4,5-tetrahydrodipicolinate(2-) <=> CoA + (S)-2-acetamido-6-oxopimelate(2-)  (intracellular)
   Genes: LBHH_1253

8. R04467 (MNXR36038_i), EC 2.6.1.-
   (S)-2-acetamido-6-oxopimelate(2-) + L-glutamate <=> N-acetyl-LL-2,6-diaminopimelate(1-) + 2-oxoglutarate  (intracellular)
   Genes: LBHH_1171 or LBHH_1249

9. N6-Acetyl-LL-2,6-diaminoheptanedioate amidohydrolase (MNXR6536_i), EC 3.5.1.47
   acetate + (2S,6S)-2,6-diaminopimelic acid dizwitterion <=> N-acetyl-LL-2,6-diaminopimelate(1-) + H2O  (intracellular)
   Genes: LBHH_1252

10. L-aspartate-4-semialdehyde hydro-lyase [adding pyruvate and cyclizing; (2S,4S)-4-hydroxy-2,3,4,5-tetrahydrodipicolinate-forming] (MNXR61396_i), EC 4.3.3.-, 4.3.3.7
   pyruvate + L-aspartate 4-semialdehyde <=> H(+) + H2O + (4S)-4-hydroxy-2,3,4,5-tetrahydro-(2S)-dipicolinate  (intracellular)
   Genes: LBHH_1251

11. UDP-N-acetylmuramoyl-L-alanyl-D-glutamyl-meso-2,6-diaminoheptanedioate:D-alanyl-D-alanine ligase(ADP-forming) (MNXR5251_i), EC 6.3.2.10, 6.3.2.15
   H(+) + UDP-N-acetylmuramoyl-L-alanyl-D-glutamyl-6-carboxy-L-lysyl-D-alanyl-D-alanine + ADP + phosphate <=> UDP-N-acetylmuramoyl-L-alanyl-D-gamma-glutamyl-meso-2,6-diaminoheptanedioate(4-) + ATP + D-alanyl-D-alanine  (intracellular)
   Genes: LBHH_0250

12. UDP-N-acetylmuramoyl-L-alanyl-D-glutamate:(L)-meso-2,6-diaminoheptanedioate gamma-ligase (ADP-forming) (MNXR5186_i), EC 6.3.2.13
   H(+) + UDP-N-acetylmuramoyl-L-alanyl-D-gamma-glutamyl-meso-2,6-diaminoheptanedioate(4-) + ADP + phosphate <=> ATP + meso-2,6-diaminopimelic acid dizwitterion + UDP-N-acetylmuramoyl-L-alanyl-D-glutamate(4-)  (intracellular)
   Genes: LBHH_1791 or LBHH_1835

13. LL-2,6-Diaminoheptanedioate 2-epimerase (MNXR1432_i), EC 5.1.1.7
   (2S,6S)-2,6-diaminopimelic acid dizwitterion <=> meso-2,6-diaminopimelic acid dizwitterion  (intracellular)
   Genes: LBHH_1256

14. meso-2,6-diaminoheptanedioate carboxy-lyase (L-lysine-forming) (MNXR1430_i), EC 4.1.1.20
   H(+) + meso-2,6-diaminopimelic acid dizwitterion <=> CO(2) + L-lysinium(1+)  (intracellular)
   Genes: LBHH_1254